One subsystem of blankName (saracardoso/Metabolic_Models), a genome-scale metabolic model of Homo sapiens: 106 reactions and 109 genes.

1. MAR03940, EC 1.14.16.1
   O2 + phenylalanine + tetrahydrobiopterin => dihydrobiopterin + H2O + tyrosine  (cytosol)
   Genes: PAH
   Evidence: PMID 3298976, 4074362 Closed in the default model.

2. MAR06728, EC 1.14.16.2
   O2 + tetrahydrobiopterin + tyrosine => dihydrobiopterin + H2O + L-dopa  (cytosol)
   Genes: TH Closed in the default model.

3. MAR06730, EC 2.1.1.6
   L-dopa + SAM => 3-O-methyldopa + H+ + SAH  (cytosol)
   Genes: COMT or LRRC51 or TOMT
   Evidence: PMID 12075857 Closed in the default model.

4. MAR06731, EC 4.1.1.28
   H+ + L-dopa => CO2 + dopamine  (cytosol)
   Genes: DDC

5. MAR06734
   H2O + salsolinol <=> acetaldehyde + dopamine  (cytosol)
   Evidence: PMID 8891913, 10556560, 8891913, 10556560, 8891913, 10556560

6. MAR06765
   3-methoxytyramine + acetaldehyde => H2O + N-methylsalsolinol  (cytosol)
   Evidence: PMID 8891913, 10556560, 8891913, 8891913, 10556560, 10556560 Closed in the default model.

7. MAR06741, EC 1.14.17.1
   ascorbate + dopamine + O2 => dehydroascorbic acid + H2O + noradrenaline  (cytosol)
   Genes: DBH Closed in the default model.

8. MAR06742
   4,6,7-trihydroxy-1,2,3,4-tetrahydroisoquinoline + H2O <=> formaldehyde + noradrenaline  (cytosol)
   Evidence: PMID 8891913

9. MAR06743, EC 2.1.1.28
   noradrenaline + SAM => adrenaline + H+ + SAH  (cytosol)
   Genes: PNMT

10. MAR06745, EC 1.4.3.4
   adrenaline + H2O + O2 => 3,4-dihydroxymandelaldehyde + H2O2 + methylamine  (cytosol)
   Genes: MAOB or MAOA Closed in the default model.

11. MAR06753, EC 1.2.1.5
   3,4-dihydroxymandelaldehyde + H2O + NAD+ => 3,4-dihydroxymandelate + 2 H+ + NADH  (cytosol)
   Genes: ALDH3B1 or ALDH3A1 or ALDH3B2 or ALDH1A3
   Evidence: PMID 10424772, 11958479, 3466164 Closed in the default model.

12. MAR06755, EC 2.1.1.6
   3,4-dihydroxymandelate + SAM => H+ + SAH + vanillylmandelate  (cytosol)
   Genes: COMT or LRRC51 or TOMT Closed in the default model.

13. MAR06754, EC 1.2.1.5
   3,4-dihydroxymandelaldehyde + H2O + NADP+ => 3,4-dihydroxymandelate + 2 H+ + NADPH  (cytosol)
   Genes: ALDH3B1 or ALDH3A1 or ALDH3B2 or ALDH1A3
   Evidence: PMID 11790142, 12604221

14. MAR06756, EC 1.1.1.1
   3,4-dihydroxymandelaldehyde + H+ + NADH <=> 3,4-dihydroxyphenylethyleneglycol + NAD+  (cytosol)
   Genes: ADHFE1 or ADH6 or ADH1A or ADH7 or ADH1B or ADH5 or ADH4 or ADH1C

15. MAR06746, EC 2.1.1.6
   adrenaline + SAM => H+ + L-metanephrine + SAH  (cytosol)
   Genes: COMT or LRRC51 or TOMT

16. MAR06747, EC 1.4.3.4
   H2O + L-metanephrine + O2 => 3-methoxy-4-hydroxyphenylglycolaldehyde + H2O2 + methylamine  (cytosol)
   Genes: MAOB or MAOA

17. MAR06748, EC 1.2.1.5
   3-methoxy-4-hydroxyphenylglycolaldehyde + H2O + NAD+ => 2 H+ + NADH + vanillylmandelate  (cytosol)
   Genes: ALDH3B1 or ALDH3A1 or ALDH3B2 or ALDH1A3
   Evidence: PMID 17379813, 18621017 Closed in the default model.

18. MAR06749, EC 1.2.1.5
   3-methoxy-4-hydroxyphenylglycolaldehyde + H2O + NADP+ => 2 H+ + NADPH + vanillylmandelate  (cytosol)
   Genes: ALDH3B1 or ALDH3A1 or ALDH3B2 or ALDH1A3
   Evidence: PMID 17379813, 18621017

19. MAR06750, EC 2.1.1.6
   noradrenaline + SAM => H+ + normetanephrine + SAH  (cytosol)
   Genes: COMT or LRRC51 or TOMT

20. MAR06751, EC 1.4.3.4
   H2O + normetanephrine + O2 => 3-methoxy-4-hydroxyphenylglycolaldehyde + H+ + H2O2 + NH3  (cytosol)
   Genes: MAOB or MAOA Closed in the default model.

21. MAR06752, EC 1.4.3.4
   H2O + noradrenaline + O2 => 3,4-dihydroxymandelaldehyde + H+ + H2O2 + NH3  (cytosol)
   Genes: MAOB or MAOA

22. MAR06758, EC 1.4.3.4, 1.4.3.6, 1.4.3.21, 1.4.3.22
   dopamine + H2O + O2 => 3,4-dihydroxyphenylacetaldehyde + H+ + H2O2 + NH3  (cytosol)
   Genes: AOC1 or MAOB or AOC3 or AOC2 or MAOA

23. MAR06760, EC 1.2.1.5
   3,4-dihydroxyphenylacetaldehyde + H2O + NAD+ => 3,4-dihydroxyphenylacetate + 2 H+ + NADH  (cytosol)
   Genes: ALDH3B1 or ALDH3A1 or ALDH3B2 or ALDH1A3 Closed in the default model.

24. MAR06762, EC 2.1.1.6
   3,4-dihydroxyphenylacetate + SAM => H+ + homovanillate + SAH  (cytosol)
   Genes: COMT or LRRC51 or TOMT

25. MAR06761, EC 1.2.1.5
   3,4-dihydroxyphenylacetaldehyde + H2O + NADP+ => 3,4-dihydroxyphenylacetate + 2 H+ + NADPH  (cytosol)
   Genes: ALDH3B1 or ALDH3A1 or ALDH3B2 or ALDH1A3

26. MAR06763, EC 2.1.1.6
   dopamine + SAM => 3-methoxytyramine + H+ + SAH  (cytosol)
   Genes: COMT or LRRC51 or TOMT

27. MAR06764, EC 1.4.3.4
   3-methoxytyramine + H2O + O2 => 3-methoxy-4-hydroxyphenylacetaldehyde + H+ + H2O2 + NH3  (cytosol)
   Genes: MAOB or MAOA Closed in the default model.

28. MAR06766, EC 1.2.1.5
   3-methoxy-4-hydroxyphenylacetaldehyde + H2O + NAD+ => 2 H+ + homovanillate + NADH  (cytosol)
   Genes: ALDH3B1 or ALDH3A1 or ALDH3B2 or ALDH1A3
   Evidence: PMID 17379813, 18621017 Closed in the default model.

29. MAR06767, EC 1.2.1.5
   3-methoxy-4-hydroxyphenylacetaldehyde + H2O + NADP+ => 2 H+ + homovanillate + NADPH  (cytosol)
   Genes: ALDH3B1 or ALDH3A1 or ALDH3B2 or ALDH1A3
   Evidence: PMID 1898068 Closed in the default model.

30. MAR06808, EC 1.11.1.7
   dopamine + H2O2 => dopamine-O-quinone + 2 H2O  (cytosol)
   Genes: PRDX6 or EPX or PXDN or PXDNL or LPO
   Evidence: PMID 9164836 Closed in the default model.

31. MAR06813, EC 1.11.1.7, 1.11.1.8, 1.11.2.2
   dopamine-O-quinone + H2O2 => dopaminochrome + H+ + 2 H2O  (cytosol)
   Genes: MPO or TPO or PRDX6 or EPX or LPO Closed in the default model.

32. MAR06817, EC 1.6.5.5
   dopaminochrome + H+ + NADPH <=> leukoaminochrome + NADP+  (cytosol)
   Genes: CRYZ
   Evidence: PMID 9164836

33. MAR06729, EC 1.14.18.1
   2 H+ + O2 + tyrosine => H2O + L-dopa  (cytosol)
   Genes: TYR Closed in the default model.

34. MAR06768, EC 2.6.1.1, 2.6.1.5, 2.6.1.57
   AKG + tyrosine => 4-hydroxyphenylpyruvate + glutamate  (cytosol)
   Genes: GOT1 or GOT2 or TAT
   Evidence: PMID 15865, 3207426, 4396841, 7719646, 7999802

35. MAR06772, EC 1.13.11.27
   4-hydroxyphenylpyruvate + O2 => CO2 + homogentisate  (cytosol)
   Genes: HPD
   Evidence: PMID 2014797, 3037254, 4627454 Closed in the default model.

36. MAR06774, EC 1.13.11.5
   homogentisate + O2 => 4-maleylacetoacetate + H+  (cytosol)
   Genes: HGD
   Evidence: PMID 7705358, 9244427

37. MAR06776, EC 5.2.1.2
   4-maleylacetoacetate => fumarylacetoacetate  (cytosol)
   Genes: GSTZ1

38. MAR06778, EC 3.7.1.2
   fumarylacetoacetate + H2O => acetoacetate + fumarate + H+  (cytosol)
   Genes: FAH
   Evidence: PMID 8364576

39. MAR06782, EC 1.1.1.222, 1.1.1.237
   4-hydroxyphenylpyruvate + H+ + NADH => 4-hydroxyphenyllactate + NAD+  (cytosol)

40. MAR06783
   4-hydroxyphenyllactate => 4-coumarate + H2O  (cytosol)

41. MAR06784, EC 6.2.1.12
   4-coumarate + ATP + CoA => 4-coumaroyl-CoA + AMP + PPi  (cytosol)

42. MAR06785
   4-coumaroyl-CoA + CoA + H2O + NAD+ => 4-hydroxybenzoyl-CoA + acetyl-CoA + H+ + NADH  (cytosol)

43. MAR06786, EC 3.1.2.23
   4-hydroxybenzoyl-CoA + H2O => 4-hydroxybenzoate + CoA + H+  (cytosol)

44. MAR04222, EC 2.6.1.7
   4-hydroxy-2-quinolinecarboxylic acid + glutamate + H2O <=> AKG + kynurenine  (cytosol)
   Genes: AADAT or KYAT3 or KYAT1
   Evidence: PMID 10756023, 10756023

45. MAR04244, EC 2.6.1.7
   3-hydroxy-L-kynurenine + AKG => 4-(2-amino-3-hydroxyphenyl)-2,4-dioxobutanoate + glutamate  (cytosol)
   Genes: AADAT or KYAT3 or KYAT1
   Evidence: PMID 1017797 Closed in the default model.

46. MAR04245
   4-(2-amino-3-hydroxyphenyl)-2,4-dioxobutanoate => H2O + xanthurenate  (cytosol)
   Evidence: PMID 18124509, 6027578 Closed in the default model.

47. MAR04246, EC 2.6.1.7
   3-hydroxy-L-kynurenine + AKG <=> glutamate + H2O + xanthurenate  (cytosol)
   Genes: AADAT or KYAT3 or KYAT1
   Evidence: PMID 10559215, 8908429

48. MAR06725, EC 2.6.1.1, 2.6.1.5, 2.6.1.57
   AKG + phenylalanine <=> glutamate + phenylpyruvate  (cytosol)
   Genes: GOT1 or GOT2 or TAT

49. MAR06726, EC 1.13.11.27
   O2 + phenylpyruvate => 2-hydroxyphenylacetate + CO2  (cytosol)
   Genes: HPD

50. MAR04220, EC 1.14.13.9
   3-hydroxy-L-kynurenine + H2O + NADP+ <=> H+ + kynurenine + NADPH + O2  (cytosol)
   Genes: KMO

51. MAR04224, EC 3.7.1.3
   H2O + kynurenine => alanine + anthranilate + H+  (cytosol)
   Genes: KYNU
   Evidence: PMID 12850267, 2243296, 2732805, 377059, 501446, 6027578, 6466295

52. MAR06720
   2 H+ + kynurenine + UDP-glucuronate => 3-hydroxykynurenine-O-beta-D-glucoside + UDP  (cytosol)

53. MAR06721, EC 3.5.4.-
   3-hydroxykynurenine-O-beta-D-glucoside + NADH => 4-(2-amino-3-hydroxyphenyl)-4-oxobutanoic acid-O-glucoside + NAD+ + NH3  (cytosol)
   Evidence: PMID 10409626

54. MAR06770, EC 1.4.3.2
   H2O + O2 + tyrosine => 4-hydroxyphenylpyruvate + H+ + H2O2 + NH3  (cytosol)
   Genes: IL4I1
   Evidence: PMID 15865, 3207426, 4396841, 7719646, 7999802 Closed in the default model.

55. MAR06787, EC 4.1.1.28
   H+ + tyrosine => CO2 + tyramine  (cytosol)
   Genes: DDC

56. MAR06789, EC 1.4.3.4, 1.4.3.21
   H2O + O2 + tyramine => 4-hydroxyphenylacetaldehyde + H+ + H2O2 + NH3  (cytosol)
   Genes: AOC1 or MAOB or AOC3 or AOC2 or MAOA

57. MAR06790, EC 1.2.1.5
   4-hydroxyphenylacetaldehyde + H2O + NAD+ => 4-hydroxyphenylacetate + 2 H+ + NADH  (cytosol)
   Genes: ALDH3B1 or ALDH3A1 or ALDH3B2 or ALDH1A3

58. MAR06791, EC 1.2.1.5
   4-hydroxyphenylacetaldehyde + H2O + NADP+ => 4-hydroxyphenylacetate + 2 H+ + NADPH  (cytosol)
   Genes: ALDH3B1 or ALDH3A1 or ALDH3B2 or ALDH1A3 Closed in the default model.

59. MAR06874, EC 1.14.18.1
   O2 + tyrosine => H2O + L-dopaquinone  (cytosol)
   Genes: TYR Closed in the default model.

60. MAR06876
   2-carboxy-2,3-dihydro-5,6-dihydroxyindole + L-dopaquinone => L-dopa + L-dopachrome  (cytosol)
   Evidence: PMID 11744399 Closed in the default model.

61. MAR06888, EC 5.3.3.12
   L-dopachrome => 5,6-dihydroxyindole-2-carboxylate  (cytosol)
   Genes: DCT Closed in the default model.

62. MAR04214, EC 1.13.11.11, 1.13.11.52
   O2 + tryptophan => L-formylkynurenine  (cytosol)
   Genes: IDO1 or TDO2 or IDO2
   Evidence: PMID 10564724, 446865, 7514170 Closed in the default model.

63. MAR04216, EC 3.5.1.49, 3.5.1.9
   H2O + L-formylkynurenine => formate + H+ + kynurenine  (cytosol)
   Genes: AFMID Closed in the default model.

64. MAR04218, EC 3.7.1.3
   H2O + L-formylkynurenine => alanine + formylanthranilate + H+  (cytosol)
   Genes: KYNU
   Evidence: PMID 11354681, 162555, 17334708, 1772066 Closed in the default model.

65. MAR04219, EC 3.5.1.9
   formylanthranilate + H2O => anthranilate + formate + H+  (cytosol)
   Genes: AFMID
   Evidence: PMID 4140137, 4190298 Closed in the default model.

66. MAR04225, EC 3.7.1.3
   3-hydroxy-L-kynurenine + H2O => 3-hydroxyanthranilate + alanine  (cytosol)
   Genes: KYNU

67. MAR04231, EC 4.1.1.45
   2-amino-3-carboxymuconate semialdehyde + H+ => 2-aminomuconate semialdehyde + CO2  (cytosol)
   Genes: ACMSD
   Evidence: PMID 12140278

68. MAR04232
   2-aminomuconate semialdehyde <=> H+ + H2O + picolinic acid  (cytosol)
   Evidence: PMID 9291104

69. MAR04233, EC 1.2.1.32
   2-aminomuconate semialdehyde + H2O + NAD+ => 2-aminomuconate + 2 H+ + NADH  (cytosol) Closed in the default model.

70. MAR04235, EC 1.5.1.-
   2-aminomuconate + H2O + NADPH => 2-oxoadipate + NADP+ + NH3  (cytosol) Closed in the default model.

71. MAR04242, EC 1.3.8.6
   glutaryl-CoA + H+ + ubiquinone => CO2 + crotonyl-CoA + ubiquinol  (mitochondria)
   Genes: GCDH
   Evidence: PMID 3081514 Closed in the default model.

72. MAR04243, EC 1.3.8.6
   FAD + glutaryl-CoA + H+ => CO2 + crotonyl-CoA + FADH2  (mitochondria)
   Genes: GCDH Closed in the default model.

73. MAR06707, EC 4.1.1.28
   H+ + tryptophan => CO2 + tryptamine  (cytosol)
   Genes: DDC

74. MAR06713, EC 1.4.3.4, 1.4.3.22
   H2O + O2 + tryptamine => H+ + H2O2 + indole-3-acetaldehyde + NH3  (cytosol)
   Genes: AOC1 or MAOB or MAOA

75. MAR06714, EC 1.2.1.3
   H2O + indole-3-acetaldehyde + NAD+ => 2 H+ + indoleacetate + NADH  (cytosol)
   Genes: ALDH3A2 or ALDH2 or ALDH1B1 or ALDH9A1 or ALDH7A1

76. MAR06716, EC 1.13.11.52
   5-hydroxy-L-tryptophan + O2 => 5-hydroxy-N-formylkynurenine  (cytosol)
   Genes: IDO1 or IDO2

77. MAR06717, EC 3.5.1.9
   5-hydroxy-N-formylkynurenine + H2O => 5-hydroxykynurenine + formate + H+  (cytosol)
   Genes: AFMID

78. MAR06718, EC 4.1.1.28
   5-hydroxykynurenine + H+ => 5-hydroxykynurenamine + CO2  (cytosol)
   Genes: DDC

79. MAR06719, EC 1.4.3.4
   5-hydroxykynurenamine + O2 => 4,6-dihydroxyquinoline + H+ + H2O2 + NH3  (cytosol)
   Genes: MAOB or MAOA

80. MAR06736, EC 2.1.1.6
   salsolinol + SAM => H+ + N-methylsalsolinol + SAH  (cytosol)
   Genes: COMT or LRRC51 or TOMT
   Evidence: PMID 10556560, 8891913, 10556560, 8891913, 10556560, 8891913, 10556560, 8891913 Closed in the default model.

81. MAR06738
   H2O + salsolinol-1-carboxylate => dopamine + pyruvate  (cytosol)
   Evidence: PMID 10556560, 10556560, 8891914, 8891914, 8891914, 10556560 Closed in the default model.

82. MAR06740, EC 4.1.1.28
   salsolinol-1-carboxylate => 1,2-dehydrosalsolinol + CO2 + 2 H+  (cytosol)
   Genes: DDC
   Evidence: PMID 10556560, 8891913, 10556560, 8891913, 10556560, 8891913, 10556560, 8891913 Closed in the default model.

83. MAR06807
   6,7-dihydroxy-1,2,3,4-tetrahydroisoquinoline + H2O => dopamine + formaldehyde  (cytosol)
   Evidence: PMID 8891913 Closed in the default model.

84. MAR06811, EC 2.5.1.18
   5-S-glutathionyl-dopamine => dopamine-O-quinone + GSH  (cytosol)
   Genes: MGST1 or GSTO2 or GSTP1 or MGST2 or GSTT2 or GSTZ1 or GSTT2B or GSTM1 or GSTM5 or GSTM3 or MGST3 or GSTO1 or HPGDS or GSTM4 or GSTA4 or GSTA3 or GSTA5 or GSTK1 or GSTM2 or GSTA1 or GSTA2
   Evidence: PMID 9164836, 10903891 Closed in the default model.

85. MAR06849, EC 1.97.1.10
   3,5-diiodo-L-thyronine + NADPH <=> 3-monoiodo-L-thyronine + iodide + NADP+  (endoplasmic reticulum)
   Genes: DIO2 or DIO1

86. MAR06841, EC 1.97.1.10
   3,5-diiodo-L-thyronine + iodide + NADP+ <=> NADPH + triiodothyronine  (endoplasmic reticulum)
   Genes: DIO2 or DIO1

87. MAR06875
   2-carboxy-2,3-dihydro-5,6-dihydroxyindole + H+ => L-dopaquinone  (cytosol)
   Evidence: PMID 11744399 Closed in the default model.

88. MAR06877
   5-S-cysteinyldopa => cysteine + L-dopaquinone  (cytosol)
   Evidence: PMID 8931873, 8819121, 8819121, 8931873, 8819121, 8931873 Closed in the default model.

89. MAR06883, EC 2.5.1.18
   5-S-glutathionyl-L-dopa => GSH + L-dopaquinone  (cytosol)
   Genes: MGST1 or GSTO2 or GSTP1 or MGST2 or GSTT2 or GSTZ1 or GSTT2B or GSTM1 or GSTM5 or GSTM3 or MGST3 or GSTO1 or HPGDS or GSTM4 or GSTA4 or GSTA3 or GSTA5 or GSTK1 or GSTM2 or GSTA1 or GSTA2
   Evidence: PMID 10903891, 10903891, 10903891, 10903891 Closed in the default model.

90. MAR07628, EC 1.11.1.7
   O2 + phenylalanine => 2-phenylacetamide + CO2 + H2O  (cytosol)
   Genes: PRDX6 or EPX or PXDN or PXDNL or LPO

91. MAR07756, EC 3.5.1.4
   2-phenylacetamide + H2O => H+ + NH3 + phenylacetate  (cytosol)
   Genes: FAAH2

92. MAR08794
   ATP + CoA + phenylacetate => AMP + phenylacetyl-CoA + PPi  (cytosol)

93. MAR08795
   glutamine + phenylacetyl-CoA => CoA + phenylacetylglutamine  (cytosol)

94. MAR08796, EC 2.3.1.13
   glycine + phenylacetyl-CoA => CoA + H+ + phenylacetylglycine  (cytosol)
   Genes: GLYAT Closed in the default model.

95. MAR08539, EC 1.14.16.1
   O2 + phenylalanine + tetrahydrobiopterin => 4alpha-hydroxytetrahydrobiopterin + tyrosine  (cytosol)
   Genes: PAH

96. MAR06826, EC 1.97.1.10, 1.97.1.11
   3,3-diiodo-L-thyronine + iodide + NADP+ => NADPH + triiodothyronine  (cytosol)
   Genes: DIO3 or DIO2 or DIO1 Closed in the default model.

97. MAR06854, EC 1.97.1.10
   iodide + NADP+ + triiodothyronine <=> NADPH + thyroxine  (cytosol)
   Genes: DIO2 or DIO1

98. MAR06829, EC 2.8.2.-
   3,3-diiodo-L-thyronine + PAPS => 3,3-diiodo-L-thyronine-4-O-sulfate + H+ + PAP  (cytosol)
   Genes: NDST1 or UST or CHST10 or CHST8 or SULT4A1 or CHST5 or HS6ST1 or NDST4 or CHST4 or CHST7 or HS2ST1 or CHST9 or GAL3ST2 or NDST3 or NDST2 or HS6ST2 or SULT1B1 or CHST2 or GAL3ST3 or CHST6 or HS6ST3 or GAL3ST4 or SULT1C4 or SULT1C2
   Evidence: PMID 10199779, 9463486, 8767510, 11397879, 12039030 Closed in the default model.

99. MAR06831, EC 3.1.6.2
   3,3-diiodo-L-thyronine-4-O-sulfate + H2O => 3,3-diiodo-L-thyronine + H+ + sulfate  (cytosol)
   Genes: STS
   Evidence: PMID 8767510, 2765556, 7263841, 11861502, 3988241 Closed in the default model.

100. MAR06834, EC 1.97.1.10
   3,3-diiodo-L-thyronine + iodide + NADP+ => NADPH + reverse triiodthyronine  (cytosol)
   Genes: DIO2 or DIO1 Closed in the default model.

101. MAR06838, EC 2.8.2.-
   PAPS + reverse triiodthyronine => 3,5,3-triiodothyronine-4-sulfate + H+ + PAP  (cytosol)
   Genes: SULT1B1 or SULT1C2
   Evidence: PMID 10199779, 9463486, 8767510, 11397879, 12039030 Closed in the default model.

102. MAR06839, EC 3.1.6.2
   3,5,3-triiodothyronine-4-sulfate + H2O => H+ + reverse triiodthyronine + sulfate  (cytosol)
   Genes: STS
   Evidence: PMID 3988241, 8767510, 2765556, 7263841, 11861502 Closed in the default model.

103. MAR06844, EC 2.8.2.-
   3,5-diiodo-L-thyronine + PAPS => 3,5-diiodo-L-thyronine-4-O-sulfate + H+ + PAP  (cytosol)
   Genes: SULT1B1 or SULT1C2
   Evidence: PMID 10199779, 9463486, 8767510, 11397879, 12039030 Closed in the default model.

104. MAR06845, EC 3.1.6.2
   3,5-diiodo-L-thyronine-4-O-sulfate + H2O => 3,5-diiodo-L-thyronine + H+ + sulfate  (cytosol)
   Genes: STS
   Evidence: PMID 3988241, 8767510, 2765556, 7263841, 11861502 Closed in the default model.

105. MAR06850, EC 2.8.2.-
   3-monoiodo-L-thyronine + PAPS => 3-monoiodo-L-thyronine-4-O-sulfate + H+ + PAP  (cytosol)
   Genes: SULT1B1 or SULT1C2
   Evidence: PMID 10199779, 9463486, 8767510, 11397879, 12039030 Closed in the default model.

106. MAR06851, EC 3.1.6.2
   3-monoiodo-L-thyronine-4-O-sulfate + H2O => 3-monoiodo-L-thyronine + H+ + sulfate  (cytosol)
   Genes: STS
   Evidence: PMID 3988241, 8767510, 2765556, 7263841, 11861502 Closed in the default model.

Subsystem: Phenylalanine, tyrosine and tryptophan biosynthesis